A KEGG organism pathway
Organism: Blautia wexlerae (Prokaryotes > Bacteria > Clostridia > Blautia)
The steps and any description are KEGG's general ones. This genome's genes are matched to them by orthology.

Reaction sequence 1:
1) D-Glucose 1-phosphate => dTDP-glucose. dTTP + D-Glucose 1-phosphate <=> Diphosphate + dTDP-glucose (R02328, EC 2.7.7.24). Catalysed by glucose-1-phosphate thymidylyltransferase: rfbA (NQ550_06605).
2) dTDP-glucose => dTDP-4-oxo-6-deoxy-D-glucose. dTDP-glucose <=> dTDP-4-oxo-6-deoxy-D-glucose + H2O (R06513, EC 4.2.1.46). Catalysed by dTDP-glucose 4,6-dehydratase: rfbB (NQ550_06600).
3) dTDP-4-oxo-6-deoxy-D-glucose <=> dTDP-4-dehydro-beta-L-rhamnose (R06514, EC 5.1.3.13). Catalysed by dTDP-4-dehydrorhamnose 3,5-epimerase: rfbC (NQ550_02765).
4) dTDP-4-dehydro-beta-L-rhamnose => dTDP-L-rhamnose. dTDP-L-rhamnose + NADP+ <=> dTDP-4-dehydro-beta-L-rhamnose + NADPH + H+ (R02777, EC 1.1.1.133). Catalysed by dTDP-4-dehydrorhamnose reductase: rfbD (NQ550_06595).

Reaction sequence 2:
1) alpha-D-Galactose => alpha-D-Galactose 1-phosphate. ATP + alpha-D-Galactose <=> ADP + alpha-D-Galactose 1-phosphate (R01092, EC 2.7.1.6). Catalysed by galactokinase: NQ550_19115.
2) alpha-D-Galactose 1-phosphate => UDP-alpha-D-galactose. UDP-glucose + alpha-D-Galactose 1-phosphate <=> D-Glucose 1-phosphate + UDP-alpha-D-galactose (R00955, EC 2.7.7.12). Catalysed by UDPglucose--hexose-1-phosphate uridylyltransferase: galT (NQ550_01540), galT (NQ550_12020).

Reaction sequence 3:
1) UDP-glucose <=> UDP-alpha-D-galactose (R00291, EC 5.1.3.2). Catalysed by UDP-glucose 4-epimerase: galE (NQ550_03480).
2) UDP-alpha-D-galactose <=> UDP-alpha-D-galactofuranose (R00505, EC 5.4.99.9). Catalysed by UDP-galactopyranose mutase: glf (NQ550_06520), glf (NQ550_08320), glf (NQ550_17385).

Reaction sequence 4 (genes listed for only part of it):
1) D-Fructose 6-phosphate => D-Glucosamine 6-phosphate. L-Glutamine + D-Fructose 6-phosphate <=> L-Glutamate + D-Glucosamine 6-phosphate (R00768, EC 2.6.1.16). Catalysed by glutamine---fructose-6-phosphate transaminase (isomerizing): glmS (NQ550_09220).
2) D-Glucosamine 6-phosphate => alpha-D-Glucosamine 1-phosphate. alpha-D-Glucosamine 1-phosphate <=> D-Glucosamine 6-phosphate (R02060, EC 5.4.2.10). Catalysed by phosphoglucosamine mutase: glmM (NQ550_17235).
3) alpha-D-Glucosamine 1-phosphate => N-Acetyl-alpha-D-glucosamine 1-phosphate. Acetyl-CoA + alpha-D-Glucosamine 1-phosphate <=> CoA + N-Acetyl-alpha-D-glucosamine 1-phosphate (R05332, EC 2.3.1.157). Catalysed by glucosamine-1-phosphate N-acetyltransferase: NQ550_06705.
4) N-Acetyl-alpha-D-glucosamine 1-phosphate => UDP-N-acetyl-alpha-D-glucosamine. Reaction R00416. No gene is listed for this step.
5) UDP-N-acetyl-alpha-D-glucosamine => UDP-N-acetyl-3-(1-carboxyvinyl)-D-glucosamine. Phosphoenolpyruvate + UDP-N-acetyl-alpha-D-glucosamine <=> UDP-N-acetyl-3-(1-carboxyvinyl)-D-glucosamine + Orthophosphate (R00660, EC 2.5.1.7). Catalysed by UDP-N-acetylglucosamine 1-carboxyvinyltransferase: NQ550_00065, murA (NQ550_16940).
6) UDP-N-acetyl-3-(1-carboxyvinyl)-D-glucosamine => UDP-N-acetylmuramate. UDP-N-acetylmuramate + NAD+ <=> UDP-N-acetyl-3-(1-carboxyvinyl)-D-glucosamine + NADH + H+ (R03191, EC 1.3.1.98). Catalysed by UDP-N-acetylmuramate dehydrogenase: murB (NQ550_15320). Alternatively: UDP-N-acetylmuramate + NADP+ <=> UDP-N-acetyl-3-(1-carboxyvinyl)-D-glucosamine + NADPH + H+ (R03192, EC 1.3.1.98). Catalysed by UDP-N-acetylmuramate dehydrogenase: murB.

Reaction sequence 5 (genes listed for only part of it):
1) alpha-D-Glucose => alpha-D-Glucose 6-phosphate. ATP + alpha-D-Glucose <=> ADP + alpha-D-Glucose 6-phosphate (R01786, EC 2.7.1.2). Catalysed by glucokinase: NQ550_03525.
2) alpha-D-Glucose 6-phosphate => D-Glucose 1-phosphate. D-Glucose 1-phosphate <=> alpha-D-Glucose 6-phosphate (R00959, EC 5.4.2.2). Catalysed by phosphoglucomutase: NQ550_00500.
3) D-Glucose 1-phosphate => UDP-glucose. Reaction R00289. No gene is listed for this step.

Further reactions:
* dTDP-4-oxo-6-deoxy-D-glucose => dTDP-4-amino-4,6-dideoxy-D-galactose. dTDP-4-amino-4,6-dideoxy-D-galactose + 2-Oxoglutarate <=> dTDP-4-oxo-6-deoxy-D-glucose + L-Glutamate (R04438, EC 2.6.1.59). Catalysed by dTDP-4-amino-4,6-dideoxygalactose transaminase: rffA (NQ550_02755).
* D-Glucose 1-phosphate => ADP-glucose. ATP + D-Glucose 1-phosphate <=> Diphosphate + ADP-glucose (R00948, EC 2.7.7.27). Catalysed by glucose-1-phosphate adenylyltransferase: NQ550_01585, glgD (NQ550_01590), NQ550_21160, glgD (NQ550_21165).
* alpha-D-Glucose 6-phosphate <=> D-Fructose 6-phosphate (R13199, EC 5.3.1.9). Catalysed by glucose-6-phosphate isomerase: NQ550_19305.
* UDP-L-arabinose <=> UDP-L-arabinofuranose (R09009, EC 5.4.99.9). Catalysed by UDP-galactopyranose mutase: glf.
* D-Fructose => D-Fructose 6-phosphate. ATP + D-Fructose <=> ADP + D-Fructose 6-phosphate (R00760, EC 2.7.1.4). Catalysed by fructokinase: NQ550_11700.

This pathway is Biosynthesis of nucleotide sugars - Blautia wexlerae.
KEGG pathway bwx01250
Class: Pathway map

Modules complete in this genome:
* UDP-Gal biosynthesis, Gal => UDP-Gal (M00554)
* dTDP-L-Rha biosynthesis, Glc-1P => dTDP-L-Rha (M00793)
* UDP-Galf biosynthesis, UDP-Glc => UDP-Galf (M01004)
